Microcystis_aeruginosa_PCC_9808_net_KBase_model (jackmeersman/ComputationalBiologyResearch): Steroid biosynthesis
Organism: Microcystis aeruginosa PCC 9808
5 reactions and 3 genes.
The model file names no subsystems; reactions are grouped by the subsystem or pathway that their identifiers have in BiGG, VMH, KEGG or MetaCyc, so a group may be only a fragment of its pathway.

reaction | equation | compartment | EC | gene rule | PMID
rxn07312 | S-Adenosyl-L-methionine + Cycloartenol ⇌ S-Adenosyl-homocysteine + H+ + 24-Methylenecycloartanol | cytosol_0 | 2.1.1.41 | kb|g.24955.CDS.1188 | -
S-Adenosyl-L-methionine:zymosterol C-methyltransferase | S-Adenosyl-L-methionine + Zymosterol ⇌ S-Adenosyl-homocysteine + H+ + Fecosterol | cytosol_0 | 2.1.1.41 | kb|g.24955.CDS.1188 | -
Cholesterol:NAD+ delta7-oxidoreductase | NAD + Cholesterol ⇌ NADH + H+ + Provitamin D3 | cytosol_0 | 1.3.1.21 | kb|g.24955.CDS.2034 | -
Cholesterol:NADP+ delta7-oxidoreductase | NADP + Cholesterol ⇌ NADPH + H+ + Provitamin D3 | cytosol_0 | 1.3.1.21 | kb|g.24955.CDS.2034 | -
(S)-2,3-Epoxysqualene mutase (cyclizing, lanosterol-forming) | Squalene 2,3-oxide ⇌ Lanosterol | cytosol_0 | 5.4.99.7 | kb|g.24955.CDS.3592 | -